Pathway: Nucleotide metabolism - Nilaparvata lugens (brown planthopper)
KEGG pathway nlu01232
Organism: Nilaparvata lugens (brown planthopper) (Eukaryotes > Animals > Insects > other Insecta)
Projected from a reference pathway through KEGG orthologs, so not all of it need apply to this organism.
Class: Pathway map

## Deoxyribonucleotide biosynthesis, ADP/GDP/CDP/UDP => dATP/dGTP/dCTP/dUTP (module M00053, complete in this genome)
(1) ADP => dADP. dADP + Thioredoxin disulfide + H2O <=> Thioredoxin + ADP (R02017, EC 1.17.4.1). Catalysed by ribonucleoside-diphosphate reductase subunit M1: RnrL (111045786), 120355441; ribonucleoside-diphosphate reductase subunit M2: RnrS (111047300).
(2) dADP <=> dATP. ATP + dADP <=> ADP + dATP (R01137, EC 2.7.4.6). Catalysed by nucleoside-diphosphate kinase: 111045508, nmdyn-D7 (111047491), awd (111048246).
(3) New starting compound: GDP => dGDP. dGDP + Thioredoxin disulfide + H2O <=> GDP + Thioredoxin (R02019, EC 1.17.4.1). Catalysed by ribonucleoside-diphosphate reductase subunit M1: RnrL, 120355441; ribonucleoside-diphosphate reductase subunit M2: RnrS.
(4) dGDP <=> dGTP. ATP + dGDP <=> ADP + dGTP (R01857, EC 2.7.4.6). Catalysed by nucleoside-diphosphate kinase: 111045508, nmdyn-D7, awd.
(5) New starting compound: CDP => dCDP. dCDP + Thioredoxin disulfide + H2O <=> Thioredoxin + CDP (R02024, EC 1.17.4.1). Catalysed by ribonucleoside-diphosphate reductase subunit M1: RnrL, 120355441; ribonucleoside-diphosphate reductase subunit M2: RnrS.
(6) dCDP <=> dCTP. ATP + dCDP <=> ADP + dCTP (R02326, EC 2.7.4.6). Catalysed by nucleoside-diphosphate kinase: 111045508, nmdyn-D7, awd.
(7) New starting compound: UDP <=> dUDP. dUDP + Thioredoxin disulfide + H2O <=> Thioredoxin + UDP (R02018, EC 1.17.4.1). Catalysed by ribonucleoside-diphosphate reductase subunit M1: RnrL, 120355441; ribonucleoside-diphosphate reductase subunit M2: RnrS.
(8) dUDP <=> dUTP. ATP + dUDP <=> ADP + dUTP (R02331, EC 2.7.4.6). Catalysed by nucleoside-diphosphate kinase: 111045508, nmdyn-D7, awd.

## Adenine ribonucleotide degradation, AMP => Urate (module M00958, complete in this genome)
(1) AMP => IMP. AMP + H2O <=> IMP + Ammonia (R00181, EC 3.5.4.6). Catalysed by AMP deaminase: 111044048.
(2) IMP => Inosine. IMP + H2O <=> Inosine + Orthophosphate (R01126, EC 3.1.3.5). Catalysed by 5'-nucleotidase: Nt5b (111054526), 111056372; 5'-nucleotidase: 111053791, 111058258.
(3) From the substrate of step 1: AMP => Adenosine. AMP + H2O <=> Adenosine + Orthophosphate (R00183, EC 3.1.3.5). Catalysed by 5'-nucleotidase: Nt5b, 111056372; 5'-nucleotidase: 111053791, 111058258.
(4) Adenosine => Inosine. Adenosine + H2O <=> Inosine + Ammonia (R01560, EC 3.5.4.4). Catalysed by adenosine deaminase: 111051391, 111051984.
(5) Inosine <=> Hypoxanthine. Inosine + Orthophosphate <=> Hypoxanthine + alpha-D-Ribose 1-phosphate (R01863, EC 2.4.2.1). Catalysed by purine-nucleoside phosphorylase: 111047307.
(6) Hypoxanthine => Xanthine. Hypoxanthine + NAD+ + H2O <=> Xanthine + NADH + H+ (R01768, EC 1.17.1.4). Catalysed by xanthine dehydrogenase/oxidase: 111047233, 111048124, 111055221, ry (111055387), 111056736, 111057942, 111060901. Alternatively: Hypoxanthine + Oxygen + H2O <=> Xanthine + Hydrogen peroxide (R01769, EC 1.17.3.2). Catalysed by xanthine dehydrogenase/oxidase: 111047233, 111048124, 111055221, ry, 111056736, 111057942, 111060901.
(7) Xanthine => Urate. Xanthine + NAD+ + H2O <=> Urate + NADH + H+ (R02103, EC 1.17.1.4). Catalysed by xanthine dehydrogenase/oxidase: 111047233, 111048124, 111055221, ry, 111056736, 111057942, 111060901. Alternatively: Xanthine + H2O + Oxygen <=> Urate + Hydrogen peroxide (R02107, EC 1.17.3.2). Catalysed by xanthine dehydrogenase/oxidase: 111047233, 111048124, 111055221, ry, 111056736, 111057942, 111060901.

## Pyrimidine deoxyribonucleotide biosynthesis, UDP => dTTP (module M00938, complete in this genome)
(1) UDP <=> dUDP. Reaction R02018 (RnrL, 120355441, RnrS), as in step 7 of module M00053.
(2) dUDP <=> dUTP. Reaction R02331 (111045508, nmdyn-D7, awd), as in step 8 of module M00053.
(3) dUTP => dUMP. dUTP + H2O <=> dUMP + Diphosphate (R02100, EC 3.6.1.23). Catalysed by dUTP diphosphatase: dUTPase (111054389).
(4) dUMP => dTMP. dUMP + 5,10-Methylenetetrahydrofolate <=> Dihydrofolate + dTMP (R02101, EC 2.1.1.45). Catalysed by thymidylate synthase: 111060264.
(5) dTMP => dTDP. ATP + dTMP <=> ADP + dTDP (R02094, EC 2.7.4.9). Catalysed by dTMP kinase: 111044679, 111054462.
(6) dTDP <=> dTTP. ATP + dTDP <=> ADP + dTTP (R02093, EC 2.7.4.6). Catalysed by nucleoside-diphosphate kinase: 111045508, nmdyn-D7, awd.

## Adenine ribonucleotide biosynthesis, IMP => ADP,ATP (module M00049, complete in this genome)
(1) IMP => N6-(1,2-Dicarboxyethyl)-AMP. GTP + IMP + L-Aspartate <=> GDP + Orthophosphate + N6-(1,2-Dicarboxyethyl)-AMP (R01135, EC 6.3.4.4). Catalysed by adenylosuccinate synthase: Adss (111046524).
(2) N6-(1,2-Dicarboxyethyl)-AMP => AMP. N6-(1,2-Dicarboxyethyl)-AMP <=> Fumarate + AMP (R01083, EC 4.3.2.2). Catalysed by adenylosuccinate lyase: Adsl (111050464).
(3) AMP <=> ADP. ATP + AMP <=> 2 ADP (R00127, EC 2.7.4.3). Catalysed by adenylate kinase: Ak2 (111049845), Ak1 (111055899), 111056976, 111062598, 120348701, 120355954; adenylate kinase: Ak6 (111058666). Alternatively: Nucleoside triphosphate + AMP <=> NDP + ADP (R00333, EC 2.7.4.10). Catalysed by nucleoside-triphosphate--adenylate kinase: 111048396, 120348850.
(4) ADP <=> ATP. ATP + NDP <=> ADP + Nucleoside triphosphate (R00331, EC 2.7.4.6). Catalysed by nucleoside-diphosphate kinase: 111045508, nmdyn-D7, awd.

## Guanine ribonucleotide biosynthesis, IMP => GDP,GTP (module M00050, complete in this genome)
(1) IMP => Xanthosine 5'-phosphate. IMP + NAD+ + H2O <=> Xanthosine 5'-phosphate + NADH + H+ (R01130, EC 1.1.1.205). Catalysed by IMP dehydrogenase: 111043490, 111057236.
(2) Xanthosine 5'-phosphate => GMP. ATP + Xanthosine 5'-phosphate + Ammonia <=> AMP + Diphosphate + GMP (R01230, EC 6.3.5.2). Catalysed by GMP synthase (glutamine-hydrolysing): bur (111054442). Alternatively: ATP + Xanthosine 5'-phosphate + L-Glutamine + H2O <=> AMP + Diphosphate + GMP + L-Glutamate (R01231, EC 6.3.5.2). Catalysed by GMP synthase (glutamine-hydrolysing): bur.
(3) GMP <=> GDP. ATP + GMP <=> ADP + GDP (R00332, EC 2.7.4.8). Catalysed by guanylate kinase: 111060730.
(4) GDP <=> GTP. ATP + GDP <=> ADP + GTP (R00330, EC 2.7.4.6). Catalysed by nucleoside-diphosphate kinase: 111045508, nmdyn-D7, awd.

## Pyrimidine ribonucleotide biosynthesis, UMP => UDP/UTP,CDP/CTP (module M00052, complete in this genome)
(1) UMP <=> UDP. ATP + UMP <=> ADP + UDP (R00158, EC 2.7.4.14). Catalysed by UMP-CMP kinase: Dak1 (111050900).
(2) UDP <=> UTP. ATP + UDP <=> ADP + UTP (R00156, EC 2.7.4.6). Catalysed by nucleoside-diphosphate kinase: 111045508, nmdyn-D7, awd.
(3) UTP => CTP. ATP + UTP + Ammonia <=> ADP + Orthophosphate + CTP (R00571, EC 6.3.4.2). Catalysed by CTP synthase: Ctps (111064314). Alternatively: ATP + UTP + L-Glutamine + H2O <=> ADP + Orthophosphate + CTP + L-Glutamate (R00573, EC 6.3.4.2). Catalysed by CTP synthase: Ctps.
(4) CTP <=> CDP. ATP + CDP <=> ADP + CTP (R00570, EC 2.7.4.6). Catalysed by nucleoside-diphosphate kinase: 111045508, nmdyn-D7, awd.

## Guanine ribonucleotide degradation, GMP => Urate (module M00959, complete in this genome)
(1) GMP => Guanosine. GMP + H2O <=> Guanosine + Orthophosphate (R01227, EC 3.1.3.5). Catalysed by 5'-nucleotidase: Nt5b, 111056372; 5'-nucleotidase: 111053791, 111058258.
(2) Guanosine <=> Guanine. Guanosine + Orthophosphate <=> Guanine + alpha-D-Ribose 1-phosphate (R02147, EC 2.4.2.1). Catalysed by purine-nucleoside phosphorylase: 111047307.
(3) Guanine => Xanthine. Guanine + H2O <=> Xanthine + Ammonia (R01676, EC 3.5.4.3). Catalysed by guanine deaminase: 111051661, 111055677.
(4) Xanthine => Urate. Reaction R02103 (111047233, 111048124, 111055221, ry, 111056736, 111057942, 111060901), as in step 7 of module M00958. Alternatively: Reaction R02107 (111047233, 111048124, 111055221, ry, 111056736, 111057942, 111060901), as in step 7 of module M00958.

## Further reactions
  Adenine <=> AMP. AMP + Diphosphate <=> Adenine + 5-Phospho-alpha-D-ribose 1-diphosphate (R00190, EC 2.4.2.7). Catalysed by adenine phosphoribosyltransferase: Aprt (111057292).
  GDP => GMP. GDP + H2O <=> GMP + Orthophosphate (R00328, EC 3.6.1.6). Catalysed by soluble calcium-activated nucleotidase 1: 111064320.
  GMP => IMP. IMP + Ammonia + NADP+ <=> GMP + NADPH + H+ (R01134, EC 1.7.1.7). Catalysed by GMP reductase: 111055184.
  Deoxyguanosine => dGMP. ATP + Deoxyguanosine <=> ADP + dGMP (R01967, EC 2.7.1.145). Catalysed by deoxynucleoside kinase: 111045781, 111048849.
  dGMP => Deoxyguanosine. dGMP + H2O <=> Deoxyguanosine + Orthophosphate (R01968, EC 3.1.3.5, 3.1.3.89). Catalysed by 5'-nucleotidase: Nt5b, 111056372; 5'-deoxynucleotidase: 111047187; 5'-nucleotidase: 111053791, 111058258.
  Deoxyguanosine <=> Guanine. Deoxyguanosine + Orthophosphate <=> Guanine + 2-Deoxy-D-ribose 1-phosphate (R01969, EC 2.4.2.1). Catalysed by purine-nucleoside phosphorylase: 111047307.
  dGMP <=> dGDP. ATP + dGMP <=> ADP + dGDP (R02090, EC 2.7.4.8). Catalysed by guanylate kinase: 111060730.
  UMP => Uridine. UMP + H2O <=> Uridine + Orthophosphate (R00963, EC 3.1.3.5). Catalysed by 5'-nucleotidase: Nt5b, 111056372; 5'-nucleotidase: 111053791, 111058258.
  Uridine => UMP. ATP + Uridine <=> ADP + UMP (R00964, EC 2.7.1.48). Catalysed by uridine kinase: Uck (111051032), l(2)k01209 (111058114).
  Uridine => UMP. GTP + Uridine <=> GDP + UMP (R00968, EC 2.7.1.48). Catalysed by uridine kinase: Uck, l(2)k01209.
  Uridine <=> Uracil. Uridine + Orthophosphate <=> Uracil + alpha-D-Ribose 1-phosphate (R01876, EC 2.4.2.3). Catalysed by uridine phosphorylase: 111047420.
  CMP => Cytidine. CMP + H2O <=> Cytidine + Orthophosphate (R00511, EC 3.1.3.5, 3.1.3.91). Catalysed by 5'-nucleotidase: Nt5b, 111056372; 5'-nucleotidase: 111053791, 111058258; 7-methylguanosine nucleotidase: cN-IIIB (111049267).
  Cytidine => CMP. ATP + Cytidine <=> ADP + CMP (R00513, EC 2.7.1.48). Catalysed by uridine kinase: Uck, l(2)k01209.
  CMP <=> CDP. ATP + CMP <=> ADP + CDP (R00512, EC 2.7.4.14). Catalysed by UMP-CMP kinase: Dak1.
  Cytidine => CMP. GTP + Cytidine <=> GDP + CMP (R00517, EC 2.7.1.48). Catalysed by uridine kinase: Uck, l(2)k01209.
  Cytidine => Uridine. Cytidine + H2O <=> Uridine + Ammonia (R01878, EC 3.5.4.5). Catalysed by cytidine deaminase: 111055113, 120350926.
  dUMP => dUDP. ATP + dUMP <=> ADP + dUDP (R02098, EC 2.7.4.9). Catalysed by dTMP kinase: 111044679, 111054462.
  dUMP => Deoxyuridine. dUMP + H2O <=> Deoxyuridine + Orthophosphate (R02102, EC 3.1.3.5, 3.1.3.89). Catalysed by 5'-nucleotidase: Nt5b, 111056372; 5'-deoxynucleotidase: 111047187; 5'-nucleotidase: 111053791, 111058258.
  Deoxyuridine => dUMP. ATP + Deoxyuridine <=> ADP + dUMP (R02099, EC 2.7.1.145, 2.7.1.21). Catalysed by thymidine kinase: 111047408; deoxynucleoside kinase: 111045781, 111048849.
  dCMP => Deoxycytidine. dCMP + H2O <=> Deoxycytidine + Orthophosphate (R01664, EC 3.1.3.5, 3.1.3.89). Catalysed by 5'-nucleotidase: Nt5b, 111056372; 5'-deoxynucleotidase: 111047187; 5'-nucleotidase: 111053791, 111058258.
  Deoxycytidine => dCMP. ATP + Deoxycytidine <=> ADP + dCMP (R01666, EC 2.7.1.145). Catalysed by deoxynucleoside kinase: 111045781, 111048849.
  dCMP <=> dCDP. ATP + dCMP <=> ADP + dCDP (R01665, EC 2.7.4.14). Catalysed by UMP-CMP kinase: Dak1.
  Deoxycytidine => Deoxyuridine. Deoxycytidine + H2O <=> Deoxyuridine + Ammonia (R02485, EC 3.5.4.5). Catalysed by cytidine deaminase: 111055113, 120350926.
  dTMP => Thymidine. dTMP + H2O <=> Thymidine + Orthophosphate (R01569, EC 3.1.3.5, 3.1.3.89). Catalysed by 5'-nucleotidase: Nt5b, 111056372; 5'-deoxynucleotidase: 111047187; 5'-nucleotidase: 111053791, 111058258.
  Thymidine => dTMP. ATP + Thymidine <=> ADP + dTMP (R01567, EC 2.7.1.145, 2.7.1.21). Catalysed by thymidine kinase: 111047408; deoxynucleoside kinase: 111045781, 111048849.
  Thymidine <=> Thymine. Thymidine + Orthophosphate <=> Thymine + 2-Deoxy-D-ribose 1-phosphate (R01570, EC 2.4.2.4). Catalysed by thymidine phosphorylase: 111049918.
  Adenosine <=> AMP. ATP + Adenosine <=> ADP + AMP (R00185, EC 2.7.1.20). Catalysed by adenosine kinase: 111048717, 111050541.
  Adenosine <=> Adenine. Adenosine + Orthophosphate <=> Adenine + alpha-D-Ribose 1-phosphate (R01561, EC 2.4.2.1). Catalysed by purine-nucleoside phosphorylase: 111047307.
  Xanthosine 5'-phosphate => Xanthosine. Xanthosine 5'-phosphate + H2O <=> Xanthosine + Orthophosphate (R02719, EC 3.1.3.5). Catalysed by 5'-nucleotidase: Nt5b, 111056372; 5'-nucleotidase: 111053791, 111058258.
  Xanthosine <=> Xanthine. Xanthosine + Orthophosphate <=> Xanthine + alpha-D-Ribose 1-phosphate (R02297, EC 2.4.2.1). Catalysed by purine-nucleoside phosphorylase: 111047307.
  ATP => ADP. ATP + H2O <=> ADP + Orthophosphate (R00086, EC 3.6.1.15). Catalysed by nucleoside-triphosphatase: 111043306.
  XTP => Xanthosine 5'-phosphate. XTP + H2O <=> Xanthosine 5'-phosphate + Diphosphate (R02720, EC 3.6.1.66). Catalysed by XTP/dITP diphosphohydrolase: 111059233.
  dIDP <=> dITP. ATP + dIDP <=> ADP + dITP (R03530, EC 2.7.4.6). Catalysed by nucleoside-diphosphate kinase: 111045508, nmdyn-D7, awd.
  dITP => 2'-Deoxyinosine 5'-phosphate. dITP + H2O <=> 2'-Deoxyinosine 5'-phosphate + Diphosphate (R03531, EC 3.6.1.66). Catalysed by XTP/dITP diphosphohydrolase: 111059233.
  2'-Deoxyinosine 5'-phosphate => Deoxyinosine. 2'-Deoxyinosine 5'-phosphate + H2O <=> Deoxyinosine + Orthophosphate (R12958, EC 3.1.3.5, 3.1.3.89). Catalysed by 5'-nucleotidase: Nt5b, 111056372; 5'-deoxynucleotidase: 111047187; 5'-nucleotidase: 111053791, 111058258.
  Deoxyinosine <=> Hypoxanthine. Deoxyinosine + Orthophosphate <=> Hypoxanthine + 2-Deoxy-D-ribose 1-phosphate (R02748, EC 2.4.2.1). Catalysed by purine-nucleoside phosphorylase: 111047307.
  dIDP => 2'-Deoxyinosine 5'-phosphate. dIDP + H2O <=> 2'-Deoxyinosine 5'-phosphate + Orthophosphate (R10235, EC 3.6.1.64). Catalysed by U8 snoRNA-decapping enzyme: 111055328, 120348761.
  IDP <=> ITP. ATP + IDP <=> ADP + ITP (R00722, EC 2.7.4.6). Catalysed by nucleoside-diphosphate kinase: 111045508, nmdyn-D7, awd.
  IDP => IMP. IDP + H2O <=> IMP + Orthophosphate (R00961, EC 3.6.1.6, 3.6.1.64). Catalysed by soluble calcium-activated nucleotidase 1: 111064320; U8 snoRNA-decapping enzyme: 111055328, 120348761.
  dAMP <=> dADP. ATP + dAMP <=> ADP + dADP (R01547, EC 2.7.4.3). Catalysed by adenylate kinase: Ak2, Ak1, 111056976, 111062598, 120348701, 120355954; adenylate kinase: Ak6.
  dAMP => Deoxyadenosine. dAMP + H2O <=> Deoxyadenosine + Orthophosphate (R02088, EC 3.1.3.5, 3.1.3.89). Catalysed by 5'-nucleotidase: Nt5b, 111056372; 5'-deoxynucleotidase: 111047187; 5'-nucleotidase: 111053791, 111058258.
  Deoxyadenosine => dAMP. ATP + Deoxyadenosine <=> ADP + dAMP (R02089, EC 2.7.1.145). Catalysed by deoxynucleoside kinase: 111045781, 111048849.
  Deoxyadenosine => Deoxyinosine. Deoxyadenosine + H2O <=> Deoxyinosine + Ammonia (R02556, EC 3.5.4.4). Catalysed by adenosine deaminase: 111051391, 111051984.
  Deoxyadenosine <=> Adenine. Deoxyadenosine + Orthophosphate <=> Adenine + 2-Deoxy-D-ribose 1-phosphate (R02557, EC 2.4.2.1). Catalysed by purine-nucleoside phosphorylase: 111047307.

## Modules complete in this genome
  Adenine ribonucleotide biosynthesis, IMP => ADP,ATP (M00049)
  Guanine ribonucleotide biosynthesis, IMP => GDP,GTP (M00050)
  Pyrimidine ribonucleotide biosynthesis, UMP => UDP/UTP,CDP/CTP (M00052)
  Deoxyribonucleotide biosynthesis, ADP/GDP/CDP/UDP => dATP/dGTP/dCTP/dUTP (M00053)
  Pyrimidine deoxyribonucleotide biosynthesis, UDP => dTTP (M00938)
  Guanine ribonucleotide degradation, GMP => Urate (M00959)
  Adenine ribonucleotide degradation, AMP => Urate (M00958)
